Biosynthesis of secondary metabolites - Mycobacterium tuberculosis Erdman = ATCC 35801 (part 3 of 3)
KEGG pathway mtn01110
Organism: Mycobacterium tuberculosis Erdman = ATCC 35801 (Prokaryotes > Bacteria > Actinomycetota > Mycobacterium)
The steps and any description are KEGG's general ones. This genome's genes are matched to them by orthology.

Further reactions:
  sn-Glycerol 3-phosphate <=> 1-Acyl-sn-glycerol 3-phosphate. sn-Glycerol 3-phosphate + Acyl-CoA <=> 1-Acyl-sn-glycerol 3-phosphate + CoA (R00851, EC 2.3.1.15). Catalysed by glycerol-3-phosphate O-acyltransferase: plsB1 (ERDMAN_1726), plsB2 (ERDMAN_2727).
  D-Ribulose 5-phosphate <=> D-Xylulose 5-phosphate (R01529, EC 5.1.3.1). Catalysed by ribulose-phosphate 3-epimerase: rpe (ERDMAN_1567).
  2-Polyprenyl-6-methoxy-1,4-benzoquinone <=> 2-Polyprenyl-3-methyl-6-methoxy-1,4-benzoquinone. 2-Polyprenyl-6-methoxy-1,4-benzoquinone + S-Adenosyl-L-methionine <=> 2-Polyprenyl-3-methyl-6-methoxy-1,4-benzoquinone + S-Adenosyl-L-homocysteine (R08774). Catalysed by demethylmenaquinone methyltransferase / 2-methoxy-6-polyprenyl-1,4-benzoquinol methylase: ubiE.
  D-Fructose 6-phosphate <=> D-Fructose 1,6-bisphosphate. ATP + D-Fructose 6-phosphate <=> ADP + D-Fructose 1,6-bisphosphate (R00756, EC 2.7.1.11). Catalysed by 6-phosphofructokinase 2: pfkB (ERDMAN_2241); ATP-dependent phosphofructokinase / diphosphate-dependent phosphofructokinase: pfkA (ERDMAN_3299).
  D-Fructose 1,6-bisphosphate <=> Glycerone phosphate + D-Glyceraldehyde 3-phosphate (R01068, EC 4.1.2.13). Catalysed by fructose-bisphosphate aldolase, class II: fba (ERDMAN_0403).
  D-Glyceraldehyde 3-phosphate <=> Glycerone phosphate (R01015, EC 5.3.1.1). Catalysed by triosephosphate isomerase (TIM): tpiA (ERDMAN_1596).
  D-Glyceraldehyde 3-phosphate <=> 3-Phospho-D-glyceroyl phosphate. D-Glyceraldehyde 3-phosphate + Orthophosphate + NAD+ <=> 3-Phospho-D-glyceroyl phosphate + NADH + H+ (R01061, EC 1.2.1.12). Catalysed by glyceraldehyde 3-phosphate dehydrogenase (phosphorylating): gap (ERDMAN_1594).
  D-Glyceraldehyde 3-phosphate + D-Fructose 6-phosphate <=> D-Erythrose 4-phosphate + D-Xylulose 5-phosphate. D-Fructose 6-phosphate + D-Glyceraldehyde 3-phosphate <=> D-Erythrose 4-phosphate + D-Xylulose 5-phosphate (R01067, EC 2.2.1.1). Catalysed by transketolase: tkt (ERDMAN_1612).
  D-Glyceraldehyde 3-phosphate + Sedoheptulose 7-phosphate <=> D-Xylulose 5-phosphate + D-Ribose 5-phosphate. Sedoheptulose 7-phosphate + D-Glyceraldehyde 3-phosphate <=> D-Ribose 5-phosphate + D-Xylulose 5-phosphate (R01641, EC 2.2.1.1). Catalysed by transketolase: tkt.
  D-Ribose 5-phosphate <=> 5-Phospho-alpha-D-ribose 1-diphosphate. ATP + D-Ribose 5-phosphate <=> AMP + 5-Phospho-alpha-D-ribose 1-diphosphate (R01049, EC 2.7.6.1). Catalysed by ribose-phosphate pyrophosphokinase: prsA (ERDMAN_1131).
  D-Ribose 5-phosphate <=> D-Ribulose 5-phosphate (R01056, EC 5.3.1.6). Catalysed by ribose 5-phosphate isomerase B: ERDMAN_2713.
  D-Glyceraldehyde 3-phosphate + Sedoheptulose 7-phosphate <=> D-Erythrose 4-phosphate + D-Fructose 6-phosphate. Sedoheptulose 7-phosphate + D-Glyceraldehyde 3-phosphate <=> D-Erythrose 4-phosphate + D-Fructose 6-phosphate (R08575, EC 2.2.1.2). Catalysed by transaldolase: tal (ERDMAN_1610).
  D-Fructose 6-phosphate <=> D-Fructose 1,6-bisphosphate. D-Fructose 1,6-bisphosphate + H2O <=> D-Fructose 6-phosphate + Orthophosphate (R00762, EC 3.1.3.11). Catalysed by fructose-1,6-bisphosphatase II: glpX (ERDMAN_1231).
  D-Fructose 6-phosphate <=> D-Fructose 1,6-bisphosphate. Diphosphate + D-Fructose 6-phosphate <=> Orthophosphate + D-Fructose 1,6-bisphosphate (R00764, EC 2.7.1.90). Catalysed by ATP-dependent phosphofructokinase / diphosphate-dependent phosphofructokinase: pfkA.
  2-Oxoadipate <=> Glutaryl-CoA. 2-Oxoadipate + CoA + NAD+ <=> Glutaryl-CoA + CO2 + NADH + H+ (R01933, EC 1.2.1.-). Catalysed by dihydrolipoyl dehydrogenase: lpd.
  Glutaryl-CoA <=> Crotonoyl-CoA. Glutaryl-CoA + Electron-transferring flavoprotein <=> Crotonoyl-CoA + Reduced electron-transferring flavoprotein + CO2 (R02488, EC 1.3.8.6). Catalysed by glutaryl-CoA dehydrogenase: fadE7 (ERDMAN_0441).
  Cephalosporin C <=> (7R)-7-(5-Carboxy-5-oxopentanoyl)aminocephalosporinate. Cephalosporin C + H2O + Oxygen <=> (7R)-7-(5-Carboxy-5-oxopentanoyl)aminocephalosporinate + Ammonia + Hydrogen peroxide (R07400, EC 1.4.3.3). Catalysed by D-amino-acid oxidase: aao (ERDMAN_2097).
  Indole <=> L-Tryptophan. L-Serine + Indole <=> L-Tryptophan + H2O (R00674, EC 4.2.1.20). Catalysed by tryptophan synthase alpha chain: trpA; tryptophan synthase beta chain: trpB.
  L-Arginine <=> L-Citrulline. L-Arginine + H2O <=> L-Citrulline + Ammonia (R00552, EC 3.5.3.6). Catalysed by arginine deiminase: arcA (ERDMAN_1114).
  Propanoyl-CoA <=> (S)-Methylmalonyl-CoA. ATP + Propanoyl-CoA + HCO3- <=> ADP + Orthophosphate + (S)-Methylmalonyl-CoA (R01859, EC 6.4.1.3). Catalysed by acetyl-CoA/propionyl-CoA/long-chain acyl-CoA carboxylase, biotin carboxylase, biotin carboxyl carrier protein: accA3; acetyl-CoA/propionyl-CoA carboxylase carboxyl transferase subunit: accD6; propionyl-CoA/long-chain acyl-CoA carboxylase carboxyl transferase subunit: accD5 (ERDMAN_3596); acyl-CoA carboxylase epsilon subunit: ERDMAN_3597.
  Prephenate <=> 3-(4-Hydroxyphenyl)pyruvate. Prephenate + NAD+ <=> 3-(4-Hydroxyphenyl)pyruvate + CO2 + NADH + H+ (R01728, EC 1.3.1.12). Catalysed by prephenate dehydrogenase: tyrA (ERDMAN_4115).
  Isocitrate <=> Oxalosuccinate. Isocitrate + NADP+ <=> Oxalosuccinate + NADPH + H+ (R01899, EC 1.1.1.42). Catalysed by isocitrate dehydrogenase: icd2 (ERDMAN_0079), icd1 (ERDMAN_3656).
  Oxalosuccinate <=> 2-Oxoglutarate. Oxalosuccinate <=> 2-Oxoglutarate + CO2 (R00268, EC 1.1.1.42). Catalysed by isocitrate dehydrogenase: icd2, icd1.
  (S)-Malate <=> Oxaloacetate. (S)-Malate + Quinone <=> Oxaloacetate + Hydroquinone (R00361, EC 1.1.5.4). Catalysed by malate dehydrogenase (quinone): mqo (ERDMAN_3127).
  (S)-Malate <=> Fumarate. (S)-Malate <=> Fumarate + H2O (R01082, EC 4.2.1.2). Catalysed by fumarate hydratase, class II: fumC (ERDMAN_1230).
  D-Glucose 1-phosphate <=> alpha-D-Glucose 6-phosphate (R00959, EC 5.4.2.2). Catalysed by phosphoglucomutase: pgmA (ERDMAN_3359).
  alpha-D-Glucose 6-phosphate <=> beta-D-Glucose 6-phosphate (R02739, EC 5.3.1.9). Catalysed by glucose-6-phosphate isomerase: pgi (ERDMAN_1047).
  beta-D-Glucose 6-phosphate <=> D-Glucono-1,5-lactone 6-phosphate. beta-D-Glucose 6-phosphate + NADP+ <=> D-Glucono-1,5-lactone 6-phosphate + NADPH + H+ (R02736, EC 1.1.1.363, 1.1.1.49). Catalysed by glucose-6-phosphate 1-dehydrogenase: zwf1 (ERDMAN_1255), zwf2 (ERDMAN_1609).
  D-Glucono-1,5-lactone 6-phosphate <=> 6-Phospho-D-gluconate. D-Glucono-1,5-lactone 6-phosphate + H2O <=> 6-Phospho-D-gluconate (R02035, EC 3.1.1.31). Catalysed by 6-phosphogluconolactonase: devB (ERDMAN_1607).
  6-Phospho-D-gluconate <=> D-Ribulose 5-phosphate. 6-Phospho-D-gluconate + NADP+ <=> D-Ribulose 5-phosphate + CO2 + NADPH + H+ (R01528, EC 1.1.1.44). Catalysed by 6-phosphogluconate dehydrogenase: gnd2 (ERDMAN_1256), gnd1 (ERDMAN_2033).
  6-Phospho-D-gluconate <=> D-Ribulose 5-phosphate. 6-Phospho-D-gluconate + NAD+ <=> D-Ribulose 5-phosphate + CO2 + NADH + H+ (R10221, EC 1.1.1.343). Catalysed by 6-phosphogluconate dehydrogenase: gnd2, gnd1.
  beta-D-Glucose 6-phosphate <=> D-Glucono-1,5-lactone 6-phosphate. beta-D-Glucose 6-phosphate + NAD+ <=> D-Glucono-1,5-lactone 6-phosphate + NADH + H+ (R10907, EC 1.1.1.363). Catalysed by glucose-6-phosphate 1-dehydrogenase: zwf1, zwf2.
  alpha-D-Glucose 6-phosphate <=> beta-D-Fructose 6-phosphate (R02740, EC 5.3.1.9). Catalysed by glucose-6-phosphate isomerase: pgi.
  alpha-D-Glucose 6-phosphate <=> D-Fructose 6-phosphate (R13199, EC 5.3.1.9). Catalysed by glucose-6-phosphate isomerase: pgi.
  D-Glucose 1-phosphate <=> D-Glucose 6-phosphate (R08639, EC 5.4.2.2). Catalysed by phosphoglucomutase: pgmA.
  D-Glucose 6-phosphate <=> D-Glucose. ATP + D-Glucose <=> ADP + D-Glucose 6-phosphate (R00299, EC 2.7.1.2). Catalysed by glucokinase: ERDMAN_0719.
  D-Glucose 6-phosphate <=> D-Fructose 6-phosphate (R00771, EC 5.3.1.9). Catalysed by glucose-6-phosphate isomerase: pgi.
  D-Glucose 6-phosphate <=> 1D-myo-Inositol 3-phosphate (R07324, EC 5.5.1.4). Catalysed by myo-inositol-1-phosphate synthase: ino1 (ERDMAN_0055).
  1D-myo-Inositol 3-phosphate <=> myo-Inositol. 1D-myo-Inositol 3-phosphate + H2O <=> myo-Inositol + Orthophosphate (R01187, EC 3.1.3.25). Catalysed by myo-inositol-1(or 4)-monophosphatase: impA (ERDMAN_1764), suhB (ERDMAN_2964).
  Starch <=> D-Glucose 1-phosphate. Starch + Orthophosphate <=> Amylose + D-Glucose 1-phosphate (R02111, EC 2.4.1.1). Catalysed by glycogen phosphorylase: glgP (ERDMAN_1488); 4-alpha-glucanotransferase: malQ (ERDMAN_1971).
  Starch <=> Maltose + Dextrin. Starch <=> Dextrin + Maltose (R02112, EC 3.2.1.1). Catalysed by maltose alpha-D-glucosyltransferase / alpha-amylase: treS (ERDMAN_0146).
  Maltodextrin <=> Maltose. Maltodextrin + H2O <=> Maltose (R11262, EC 3.2.1.1). Catalysed by maltose alpha-D-glucosyltransferase / alpha-amylase: treS.
  alpha,alpha-Trehalose <=> D-Glucose. alpha,alpha-Trehalose + H2O <=> 2 D-Glucose (R00010, EC 3.2.1.28). Catalysed by alpha,alpha-trehalase: otsB1 (ERDMAN_2210); alpha,alpha-trehalase: ERDMAN_2640.
  L-Homoserine <=> O-Succinyl-L-homoserine. Succinyl-CoA + L-Homoserine <=> CoA + O-Succinyl-L-homoserine (R01777, EC 2.3.1.46). Catalysed by homoserine O-acetyltransferase/O-succinyltransferase: metX (ERDMAN_3659).
  O-Succinyl-L-homoserine <=> Succinate + L-Cystathionine. O-Succinyl-L-homoserine + L-Cysteine <=> L-Cystathionine + Succinate (R03260, EC 2.5.1.48). Catalysed by cystathionine gamma-synthase: metB (ERDMAN_1204).
  Succinate <=> Succinyl-CoA. ATP + Succinate + CoA <=> ADP + Orthophosphate + Succinyl-CoA (R00405, EC 6.2.1.5). Catalysed by succinyl-CoA synthetase alpha subunit: sucD (ERDMAN_1054); succinyl-CoA synthetase beta subunit: sucC (ERDMAN_1053).
  Succinate <=> Fumarate. Quinone + Succinate <=> Hydroquinone + Fumarate (R02164, EC 1.3.5.1). Catalysed by succinate dehydrogenase flavoprotein subunit: sdhA (ERDMAN_0277), sdhA (ERDMAN_3636); succinate dehydrogenase iron-sulfur subunit: ERDMAN_0276, sdhB (ERDMAN_3637); succinate dehydrogenase cytochrome b subunit: sdhC (ERDMAN_3634); succinate dehydrogenase membrane anchor subunit: sdhD (ERDMAN_3635); succinate dehydrogenase flavoprotein subunit: frdA (ERDMAN_1728); succinate dehydrogenase iron-sulfur subunit: frdB (ERDMAN_1729); succinate dehydrogenase subunit C: frdC (ERDMAN_1730); succinate dehydrogenase subunit D: frdD (ERDMAN_1731).
  L-Threonine <=> 2-Oxobutanoate. L-Threonine <=> 2-Oxobutanoate + Ammonia (R00996, EC 4.3.1.19). Catalysed by threonine dehydratase: ilvA.
  beta-Citronellol <=> (R)-(+)-Citronellal. beta-Citronellol + NAD+ <=> (R)-(+)-Citronellal + NADH + H+ (R10125, EC 1.1.1.-). Catalysed by citronellol/citronellal dehydrogenase: ERDMAN_3537.
  Penicillin <=> Penicilloic acid. Penicillin + H2O <=> Penicilloic acid (R06363, EC 3.5.2.6). Catalysed by beta-lactamase class A: blaC (ERDMAN_2283).
  Fe-coproporphyrin III <=> Coproporphyrin III. Fe-coproporphyrin III + 2 H+ <=> Coproporphyrin III + Fe2+ (R11329, EC 4.99.1.9). Catalysed by protoporphyrin/coproporphyrin ferrochelatase: hemH.
  Aminofructose 6-phosphate <=> Iminoerythrose 4-phosphate. Aminofructose 6-phosphate + D-Ribose 5-phosphate <=> Iminoerythrose 4-phosphate + Sedoheptulose 7-phosphate (R06590, EC 2.2.1.1). Catalysed by transketolase: tkt.
  AMP <=> ADP. ATP + AMP <=> 2 ADP (R00127, EC 2.7.4.3). Catalysed by adenylate kinase: adk (ERDMAN_0806).
  IMP <=> 1-(5'-Phosphoribosyl)-5-formamido-4-imidazolecarboxamide. IMP + H2O <=> 1-(5'-Phosphoribosyl)-5-formamido-4-imidazolecarboxamide (R01127, EC 3.5.4.10). Catalysed by phosphoribosylaminoimidazolecarboxamide formyltransferase / IMP cyclohydrolase: purH (ERDMAN_1059).
  IMP <=> Xanthosine 5'-phosphate. IMP + NAD+ + H2O <=> Xanthosine 5'-phosphate + NADH + H+ (R01130, EC 1.1.1.205). Catalysed by IMP dehydrogenase: guaB3 (ERDMAN_3731), guaB2 (ERDMAN_3732).
  Xanthosine 5'-phosphate <=> Xanthine. Xanthosine 5'-phosphate + Diphosphate <=> Xanthine + 5-Phospho-alpha-D-ribose 1-diphosphate (R02142, EC 2.4.2.8). Catalysed by hypoxanthine phosphoribosyltransferase: hpt (ERDMAN_3968).
  Xanthosine <=> Xanthine. Xanthosine + H2O <=> Xanthine + D-Ribose (R02143, EC 3.2.2.1). Catalysed by purine nucleosidase: iunH (ERDMAN_3712).
  Xanthosine <=> Xanthine. Xanthosine + Orthophosphate <=> Xanthine + alpha-D-Ribose 1-phosphate (R02297, EC 2.4.2.1). Catalysed by purine-nucleoside phosphorylase: deoD (ERDMAN_3623).
  L-Asparagine <=> L-Aspartate. L-Asparagine + H2O <=> L-Aspartate + Ammonia (R00485, EC 3.5.1.1). Catalysed by L-asparaginase: ansA (ERDMAN_1714).
  Sulfate <=> Adenylyl sulfate. ATP + Sulfate <=> Diphosphate + Adenylyl sulfate (R00529, EC 2.7.7.4). Catalysed by bifunctional enzyme CysN/CysC: cysN (ERDMAN_1436); sulfate adenylyltransferase subunit 2: cysD (ERDMAN_1435).
  L-Asparagine <=> L-Aspartate. ATP + L-Aspartate + L-Glutamine + H2O <=> AMP + Diphosphate + L-Asparagine + L-Glutamate (R00578, EC 6.3.5.4). Catalysed by asparagine synthase (glutamine-hydrolysing): asnB (ERDMAN_2419).
  Ethanol <=> Acetaldehyde. Ethanol + NADP+ <=> Acetaldehyde + NADPH + H+ (R00746, EC 1.1.1.2). Catalysed by alcohol dehydrogenase (NADP+): adhC (ERDMAN_3333).
  Ethanol <=> Acetaldehyde. Ethanol + NAD+ <=> Acetaldehyde + NADH + H+ (R00754, EC 1.1.1.1). Catalysed by alcohol dehydrogenase: adh (ERDMAN_1706); S-(hydroxymethyl)glutathione dehydrogenase / alcohol dehydrogenase: adhB (ERDMAN_0843); alcohol dehydrogenase, propanol-preferring: adhA (ERDMAN_2053).
  5-Phosphoribosylamine <=> 5-Phospho-alpha-D-ribose 1-diphosphate. 5-Phosphoribosylamine + Diphosphate + L-Glutamate <=> L-Glutamine + 5-Phospho-alpha-D-ribose 1-diphosphate + H2O (R01072, EC 2.4.2.14). Catalysed by amidophosphoribosyltransferase: purF (ERDMAN_0892).
  L-Leucine <=> 4-Methyl-2-oxopentanoate. L-Leucine + 2-Oxoglutarate <=> 4-Methyl-2-oxopentanoate + L-Glutamate (R01090, EC 2.6.1.42). Catalysed by branched-chain amino acid aminotransferase: ilvE.
  Butanoyl-CoA <=> Crotonoyl-CoA. Butanoyl-CoA + FAD <=> FADH2 + Crotonoyl-CoA (R01175, EC 1.3.8.7). Catalysed by acyl-CoA dehydrogenase: fadE1 (ERDMAN_0153), fadE2 (ERDMAN_0178), fadE4 (ERDMAN_0259), fadE13 (ERDMAN_1082), fadE23 (ERDMAN_3440).
  beta-D-Glucose <=> beta-D-Glucose 6-phosphate. ATP + beta-D-Glucose <=> ADP + beta-D-Glucose 6-phosphate (R01600, EC 2.7.1.2). Catalysed by glucokinase: ERDMAN_0719.
  beta-D-Glucose <=> beta-D-Glucose 6-phosphate. Polyphosphate + beta-D-Glucose <=> Polyphosphate + beta-D-Glucose 6-phosphate (R02187, EC 2.7.1.63). Catalysed by polyphosphate glucokinase: ppgK (ERDMAN_2965).
  Apo-[acyl-carrier protein] <=> Acyl-carrier protein. CoA + Apo-[acyl-carrier protein] <=> Adenosine 3',5'-bisphosphate + Acyl-carrier protein (R01625, EC 2.7.8.7). Catalysed by holo-[acyl-carrier protein] synthase: acpS (ERDMAN_2776).
  alpha-D-Glucose <=> alpha-D-Glucose 6-phosphate. ATP + alpha-D-Glucose <=> ADP + alpha-D-Glucose 6-phosphate (R01786, EC 2.7.1.2). Catalysed by glucokinase: ERDMAN_0719.
  (S)-3-Hydroxybutanoyl-CoA <=> Acetoacetyl-CoA. (S)-3-Hydroxybutanoyl-CoA + NAD+ <=> Acetoacetyl-CoA + NADH + H+ (R01975, EC 1.1.1.35). Catalysed by 3-hydroxyacyl-CoA dehydrogenase / enoyl-CoA hydratase / 3-hydroxybutyryl-CoA epimerase: fadB (ERDMAN_0952).
  alpha-D-Glucose <=> alpha-D-Glucose 6-phosphate. Polyphosphate + alpha-D-Glucose <=> Polyphosphate + alpha-D-Glucose 6-phosphate (R02189, EC 2.7.1.63). Catalysed by polyphosphate glucokinase: ppgK.
  N-Acetylornithine <=> N-Acetyl-L-glutamate 5-semialdehyde. N-Acetylornithine + 2-Oxoglutarate <=> N-Acetyl-L-glutamate 5-semialdehyde + L-Glutamate (R02283, EC 2.6.1.11). Catalysed by acetylornithine/N-succinyldiaminopimelate aminotransferase: argD (ERDMAN_1822).
  Prunasin <=> Mandelonitrile. Prunasin + H2O <=> Mandelonitrile + D-Glucose (R02558, EC 3.2.1.21). Catalysed by beta-glucosidase: bglS.
  Long-chain acyl-CoA <=> Long-chain alcohol. Long-chain acyl-CoA + 2 NADPH + 2 H+ <=> Long-chain alcohol + 2 NADP+ + CoA (R10104, EC 1.2.1.84). Catalysed by alcohol-forming fatty acyl-CoA reductase: acrA1 (ERDMAN_3710).
  Long-chain alcohol <=> Wax ester. Long-chain acyl-CoA + Long-chain alcohol <=> CoA + Wax ester (R13459, EC 2.3.1.75). Catalysed by wax synthase / diacylglycerol O-acyltransferase: ERDMAN_0248, ERDMAN_0990, ERDMAN_1584, ERDMAN_1945, ERDMAN_2500, ERDMAN_2729, ERDMAN_3378, ERDMAN_3379, tgs1, ERDMAN_3547, ERDMAN_3693, ERDMAN_3819, ERDMAN_4092, ERDMAN_4099.
  Prunasin <=> Amygdalin. Prunasin + D-Glucose <=> Amygdalin + H2O (R02985, EC 3.2.1.21). Catalysed by beta-glucosidase: bglS.
  (S)-3-Hydroxybutanoyl-CoA <=> Crotonoyl-CoA. (S)-3-Hydroxybutanoyl-CoA <=> Crotonoyl-CoA + H2O (R03026, EC 4.2.1.17). Catalysed by enoyl-CoA hydratase: echA8 (ERDMAN_1194), echA12 (ERDMAN_1639), echA14 (ERDMAN_2733), echA17 (ERDMAN_3326); 3-hydroxyacyl-CoA dehydrogenase / enoyl-CoA hydratase / 3-hydroxybutyryl-CoA epimerase: fadB.
  (S)-2-Methylbutanoyl-CoA <=> 2-Methylbut-2-enoyl-CoA. (S)-2-Methylbutanoyl-CoA + Acceptor <=> 2-Methylbut-2-enoyl-CoA + Reduced acceptor (R03172, EC 1.3.8.5, 1.3.8.7). Catalysed by acyl-CoA dehydrogenase: fadE1, fadE2, fadE4, fadE13, fadE23; short-chain 2-methylacyl-CoA dehydrogenase: fadE19 (ERDMAN_2750).
  Links (S)-2-Methylbutanoyl-CoA and CoA. (S)-2-Methylbutanoyl-CoA + Enzyme N6-(dihydrolipoyl)lysine <=> CoA + [Dihydrolipoyllysine-residue (2-methylpropanoyl)transferase] S-(2-methylbutanoyl)dihydrolipoyllysine (R03174, EC 2.3.1.168). Catalysed by 2-oxoisovalerate dehydrogenase E2 component (dihydrolipoyl transacylase): pdhC (ERDMAN_2745).
  5-Phosphoribosylamine <=> 5'-Phosphoribosylglycinamide. ATP + 5-Phosphoribosylamine + Glycine <=> ADP + Orthophosphate + 5'-Phosphoribosylglycinamide (R04144, EC 6.3.4.13). Catalysed by phosphoribosylamine---glycine ligase: purD (ERDMAN_0854).
  5'-Phosphoribosylglycinamide <=> 5'-Phosphoribosyl-N-formylglycinamide. 10-Formyltetrahydrofolate + 5'-Phosphoribosylglycinamide <=> Tetrahydrofolate + 5'-Phosphoribosyl-N-formylglycinamide (R04325, EC 2.1.2.2). Catalysed by phosphoribosylglycinamide formyltransferase 1: purN (ERDMAN_1058).
  5'-Phosphoribosyl-N-formylglycinamide <=> 2-(Formamido)-N1-(5'-phosphoribosyl)acetamidine. ATP + 5'-Phosphoribosyl-N-formylglycinamide + L-Glutamine + H2O <=> ADP + Orthophosphate + 2-(Formamido)-N1-(5'-phosphoribosyl)acetamidine + L-Glutamate (R04463, EC 6.3.5.3). Catalysed by phosphoribosylformylglycinamidine synthase subunit PurS: ERDMAN_0871; phosphoribosylformylglycinamidine synthase subunit PurQ / glutaminase: purQ; phosphoribosylformylglycinamidine synthase subunit PurL: purL (ERDMAN_0888).
  2-(Formamido)-N1-(5'-phosphoribosyl)acetamidine <=> Aminoimidazole ribotide. ATP + 2-(Formamido)-N1-(5'-phosphoribosyl)acetamidine <=> ADP + Orthophosphate + Aminoimidazole ribotide (R04208, EC 6.3.3.1). Catalysed by phosphoribosylformylglycinamidine cyclo-ligase: purM (ERDMAN_0893).
  Aminoimidazole ribotide <=> 5-Carboxyamino-1-(5-phospho-D-ribosyl)imidazole. ATP + Aminoimidazole ribotide + HCO3- <=> ADP + Orthophosphate + 5-Carboxyamino-1-(5-phospho-D-ribosyl)imidazole (R07404, EC 6.3.4.18). Catalysed by 5-(carboxyamino)imidazole ribonucleotide synthase: purK (ERDMAN_3592).
  5-Carboxyamino-1-(5-phospho-D-ribosyl)imidazole <=> 1-(5-Phospho-D-ribosyl)-5-amino-4-imidazolecarboxylate (R07405, EC 5.4.99.18). Catalysed by 5-(carboxyamino)imidazole ribonucleotide mutase: purE (ERDMAN_3591).
  1-(5-Phospho-D-ribosyl)-5-amino-4-imidazolecarboxylate <=> 1-(5'-Phosphoribosyl)-5-amino-4-(N-succinocarboxamide)-imidazole. ATP + 1-(5-Phospho-D-ribosyl)-5-amino-4-imidazolecarboxylate + L-Aspartate <=> ADP + Orthophosphate + 1-(5'-Phosphoribosyl)-5-amino-4-(N-succinocarboxamide)-imidazole (R04591, EC 6.3.2.6). Catalysed by phosphoribosylaminoimidazole-succinocarboxamide synthase: hemH (ERDMAN_0862).
  1-(5'-Phosphoribosyl)-5-amino-4-(N-succinocarboxamide)-imidazole <=> 1-(5'-Phosphoribosyl)-5-amino-4-imidazolecarboxamide. 1-(5'-Phosphoribosyl)-5-amino-4-(N-succinocarboxamide)-imidazole <=> Fumarate + 1-(5'-Phosphoribosyl)-5-amino-4-imidazolecarboxamide (R04559, EC 4.3.2.2). Catalysed by adenylosuccinate lyase: purB (ERDMAN_0859).
  1-(5'-Phosphoribosyl)-5-amino-4-imidazolecarboxamide <=> 1-(5'-Phosphoribosyl)-5-formamido-4-imidazolecarboxamide. 10-Formyltetrahydrofolate + 1-(5'-Phosphoribosyl)-5-amino-4-imidazolecarboxamide <=> Tetrahydrofolate + 1-(5'-Phosphoribosyl)-5-formamido-4-imidazolecarboxamide (R04560, EC 2.1.2.3). Catalysed by phosphoribosylaminoimidazolecarboxamide formyltransferase / IMP cyclohydrolase: purH.
  5'-Phosphoribosylglycinamide <=> 5'-Phosphoribosyl-N-formylglycinamide. Formate + ATP + 5'-Phosphoribosylglycinamide <=> ADP + Orthophosphate + 5'-Phosphoribosyl-N-formylglycinamide (R06974, EC 6.3.1.21). Catalysed by phosphoribosylglycinamide formyltransferase 2: purT (ERDMAN_0429).
  (2S,3S)-3-Hydroxy-2-methylbutanoyl-CoA <=> 2-Methylacetoacetyl-CoA. (2S,3S)-3-Hydroxy-2-methylbutanoyl-CoA + NAD+ <=> 2-Methylacetoacetyl-CoA + NADH + H+ (R04203, EC 1.1.1.35). Catalysed by 3-hydroxyacyl-CoA dehydrogenase / enoyl-CoA hydratase / 3-hydroxybutyryl-CoA epimerase: fadB.
  (2S,3S)-3-Hydroxy-2-methylbutanoyl-CoA <=> 2-Methylbut-2-enoyl-CoA. (2S,3S)-3-Hydroxy-2-methylbutanoyl-CoA <=> 2-Methylbut-2-enoyl-CoA + H2O (R04204, EC 4.2.1.17). Catalysed by enoyl-CoA hydratase: echA8, echA12, echA14, echA17; 3-hydroxyacyl-CoA dehydrogenase / enoyl-CoA hydratase / 3-hydroxybutyryl-CoA epimerase: fadB.
  2-Octaprenyl-6-methoxy-1,4-benzoquinone <=> 2-Octaprenyl-3-methyl-6-methoxy-1,4-benzoquinone. 2-Octaprenyl-6-methoxy-1,4-benzoquinone + S-Adenosyl-L-methionine <=> 2-Octaprenyl-3-methyl-6-methoxy-1,4-benzoquinone + S-Adenosyl-L-homocysteine (R04990). Catalysed by demethylmenaquinone methyltransferase / 2-methoxy-6-polyprenyl-1,4-benzoquinol methylase: ubiE.
  1,7-Dimethylxanthine <=> 5-Acetylamino-6-formylamino-3-methyluracil (R07940, EC 2.3.1.5). Catalysed by arylamine N-acetyltransferase: nat (ERDMAN_3911).
  dTDP-6-deoxy-beta-L-talose <=> dTDP-L-rhamnose (R10279, EC 5.1.3.25). Catalysed by dTDP-L-rhamnose 4-epimerase: galE3 (ERDMAN_0588).
  Very-long-chain acyl-CoA <=> Very-long-chain alpha-carboxyacyl-CoA. ATP + Very-long-chain acyl-CoA + HCO3- <=> ADP + Orthophosphate + Very-long-chain alpha-carboxyacyl-CoA (R13256, EC 6.4.1.-). Catalysed by acetyl-CoA/propionyl-CoA/long-chain acyl-CoA carboxylase, biotin carboxylase, biotin carboxyl carrier protein: accA3; long-chain acyl-CoA carboxylase carboxyl transferase subunit: accD4 (ERDMAN_4165); propionyl-CoA/long-chain acyl-CoA carboxylase carboxyl transferase subunit: accD5; acyl-CoA carboxylase epsilon subunit: ERDMAN_3597.
  Bilirubin <=> Biliverdin. Bilirubin + Oxidised coenzyme F420-(gamma-Glu)n <=> Biliverdin + Reduced coenzyme F420-(gamma-Glu)n (R12481, EC 1.3.98.-). Catalysed by F420H(2)-dependent biliverdin reductase: ERDMAN_2289.
  Links Long-chain (3R)-3-hydroxyacyl-[acyl-carrier protein] and Long-chain trans-2-enoyl-[acyl-carrier protein]. Long-chain (3R)-3-hydroxyacyl-[acyl-carrier protein] <=> Long-chain trans-2-enoyl-[acyl-carrier protein] + H2O (R13260, EC 4.2.1.-). Catalysed by meromycolic acid (3R)-3-hydroxyacyl-[acyl-carrier protein] dehydratase HadA: ERDMAN_0703; meromycolic acid (3R)-3-hydroxyacyl-[acyl-carrier protein] dehydratase HadB: ERDMAN_0704.
  Links Very-long-chain (3R)-3-hydroxyacyl-[acyl-carrier protein] and Very-long-chain 3-oxoacyl-[acyl-carrier protein]. Very-long-chain (3R)-3-hydroxyacyl-[acyl-carrier protein] + NADP+ <=> Very-long-chain 3-oxoacyl-[acyl-carrier protein] + NADPH + H+ (R13263, EC 1.1.1.-). Catalysed by meromycolic acid 3-oxoacyl-[acyl-carrier protein] reductase: fabG1.
  Links Very-long-chain (3R)-3-hydroxyacyl-[acyl-carrier protein] and Very-long-chain trans-2-enoyl-[acyl-carrier protein]. Very-long-chain (3R)-3-hydroxyacyl-[acyl-carrier protein] <=> Very-long-chain trans-2-enoyl-[acyl-carrier protein] + H2O (R13264, EC 4.2.1.-). Catalysed by meromycolic acid (3R)-3-hydroxyacyl-[acyl-carrier protein] dehydratase HadA: ERDMAN_0703; meromycolic acid (3R)-3-hydroxyacyl-[acyl-carrier protein] dehydratase HadB: ERDMAN_0704.
  Links Very-long-chain acyl-[acyl-carrier protein] and Very-long-chain trans-2-enoyl-[acyl-carrier protein]. Very-long-chain acyl-[acyl-carrier protein] + NAD+ <=> Very-long-chain trans-2-enoyl-[acyl-carrier protein] + NADH + H+ (R13265, EC 1.3.1.118). Catalysed by meromycolic acid enoyl-[acyl-carrier protein] reductase: inhA.
  Meromycolic acid <=> Meromycoloyl-[acp Pks13]. ATP + Meromycolic acid + Acyl-carrier protein <=> AMP + Diphosphate + Meromycoloyl-[acp Pks13] (R13274, EC 6.2.1.-). Catalysed by fatty acyl-AMP ligase FadD32: fadD32 (ERDMAN_4167).
  Trehalose mycolic-beta-ketoester <=> Trehalose monomycolate. Trehalose monomycolate + NADP+ <=> Trehalose mycolic-beta-ketoester + NADPH + H+ (R13276). Catalysed by mycolic acid reductase: ERDMAN_2759.
  Trehalose monomycolate <=> Trehalose dimycolate + alpha,alpha-Trehalose. 2 Trehalose monomycolate <=> alpha,alpha-Trehalose + Trehalose dimycolate (R13277, EC 2.3.1.122). Catalysed by diacylglycerol O-acyltransferase / trehalose O-mycolyltransferase / mycolyltransferase Ag85: fbpC, fbpB, fbpA.
  Trehalose dimycolate <=> Mycolic acid. Trehalose dimycolate + H2O <=> Mycolic acid + Trehalose monomycolate (R13279). Catalysed by trehalose dimycolate hydrolase: cut3 (ERDMAN_3780).
  UDP-glucose <=> D-Glucose 1-phosphate. UTP + D-Glucose 1-phosphate <=> Diphosphate + UDP-glucose (R00289, EC 2.7.7.9). Catalysed by UTP--glucose-1-phosphate uridylyltransferase: galU (ERDMAN_1104).
  UDP-glucose <=> Amylose. UDP-glucose + Amylose <=> UDP + Amylose (R00292, EC 2.4.1.11). Catalysed by glycogen synthase: ERDMAN_3318.
  Sucrose <=> D-Fructose. Sucrose + H2O <=> D-Fructose + D-Glucose (R00801, EC 3.2.1.20). Catalysed by alpha-glucosidase: aglA (ERDMAN_2719).
  UDP-glucose <=> alpha,alpha'-Trehalose 6-phosphate. UDP-glucose + alpha-D-Glucose 6-phosphate <=> UDP + alpha,alpha'-Trehalose 6-phosphate (R02737, EC 2.4.1.15). Catalysed by trehalose 6-phosphate synthase: otsA (ERDMAN_3831).
  alpha,alpha'-Trehalose 6-phosphate <=> alpha,alpha-Trehalose. alpha,alpha'-Trehalose 6-phosphate + H2O <=> alpha,alpha-Trehalose + Orthophosphate (R02778, EC 3.1.3.12). Catalysed by trehalose 6-phosphate phosphatase: otsB2 (ERDMAN_3694).
  (S)-3-Methyl-2-oxopentanoic acid + Enzyme N6-(lipoyl)lysine <=> [Dihydrolipoyllysine-residue (2-methylpropanoyl)transferase] S-(2-methylbutanoyl)dihydrolipoyllysine + CO2 (R04225, EC 1.2.4.4). Catalysed by 2-oxoisovalerate dehydrogenase E1 component subunit alpha: pdhA (ERDMAN_2747); 2-oxoisovalerate dehydrogenase E1 component subunit beta: pdhB (ERDMAN_2746).
  Prephytoene diphosphate <=> all-trans-Phytoene + Diphosphate (R07270, EC 2.5.1.32). Catalysed by 15-cis-phytoene synthase: phyA.
  Enzyme N6-(dihydrolipoyl)lysine + NAD+ <=> Enzyme N6-(lipoyl)lysine + NADH + H+ (R07618, EC 1.8.1.4). Catalysed by dihydrolipoyl dehydrogenase: lpd.
  Long-chain acyl-[acyl-carrier protein] + NAD+ <=> Long-chain trans-2-enoyl-[acyl-carrier protein] + NADH + H+ (R13261, EC 1.3.1.118). Catalysed by meromycolic acid enoyl-[acyl-carrier protein] reductase: inhA.

Other genes on the map:
  ppdK (ERDMAN_1262): pyruvate phosphate dikinase [K01006; EC 2.7.9.1]
  pks13 (ERDMAN_4166): polyketide synthase [K12437]

Modules complete in this genome:
  Valine/isoleucine biosynthesis, pyruvate => valine / 2-oxobutanoate => isoleucine (M00019)
  Cysteine biosynthesis, serine => cysteine (M00021)
  C10-C20 isoprenoid biosynthesis, bacteria (M00364)
  C10-C20 isoprenoid biosynthesis, archaea (M00365)
  Histidine biosynthesis, PRPP => histidine (M00026)
  Glyoxylate cycle (M00012)
  Pantothenate biosynthesis, valine/L-aspartate => pantothenate (M00119)
  Threonine biosynthesis, aspartate => homoserine => threonine (M00018)
  C5 isoprenoid biosynthesis, non-mevalonate pathway (M00096)
  Leucine biosynthesis, 2-oxoisovalerate => 2-oxoisocaproate (M00432)
  Siroheme biosynthesis, glutamyl-tRNA => siroheme (M00846)
  dTDP-L-Rha biosynthesis, Glc-1P => dTDP-L-Rha (M00793)
  Ergothioneine biosynthesis, bacteria, histidine => ergothioneine (M01062)
  Ornithine-ammonia cycle (M00978)

Related pathways:
  Glycolysis / Gluconeogenesis; Citrate cycle (TCA cycle); Pentose phosphate pathway; Ascorbate and aldarate metabolism; Steroid biosynthesis; Ubiquinone and other terpenoid-quinone biosynthesis; Arginine biosynthesis; Purine metabolism; Alanine, aspartate and glutamate metabolism; Glycine, serine and threonine metabolism; Monobactam biosynthesis; Cysteine and methionine metabolism; Valine, leucine and isoleucine degradation; Valine, leucine and isoleucine biosynthesis; Lysine biosynthesis; Penicillin and cephalosporin biosynthesis; Carbapenem biosynthesis; Histidine metabolism; Tryptophan metabolism; Phenylalanine, tyrosine and tryptophan biosynthesis; Novobiocin biosynthesis; Cyanoamino acid metabolism; Starch and sucrose metabolism; Streptomycin biosynthesis; Polyketide sugar unit biosynthesis; Acarbose and validamycin biosynthesis; Glycerophospholipid metabolism; alpha-Linolenic acid metabolism; Glyoxylate and dicarboxylate metabolism; Butanoate metabolism; Riboflavin metabolism; Pantothenate and CoA biosynthesis; Porphyrin metabolism; Terpenoid backbone biosynthesis; Carotenoid biosynthesis; Biosynthesis of various plant secondary metabolites; Biosynthesis of siderophore group nonribosomal peptides
